One subsystem of BPE_RA8 (Devlin-Moyer/macaw), a genome-scale metabolic model of an organism or community that the file does not name: 3 reactions and 3 genes.

1. D-alanine--[D-alanyl carrier protein] ligase;D-alanine--[D-alanine carrier protein] ligase
   ATP + D-alanine + ACP => AMP + D-Ala-DltC + diphosphate  (system)
   Genes: BP2987

2. UDP-N-acetylglucosaminemdashundecaprenyl-phosphate N-acetylglucosaminephosphotransferase;undecaprenyl-phosphate N-acetylglucosaminyl 1-phosphate transferase, EC 2.7.8.33
   di-trans,octa-cis-undecaprenyl phosphate + UDP-N-acetyl-alpha-D-glucosamine => N-acetyl-alpha-D-glucosaminyldiphospho-ditrans,octacis-undecaprenol + UMP  (system)
   Genes: BP3151

3. teichoic acid transporter, EC 3.6.3.40
   ATP + H2O => ADP + H+ + phosphate  (system)
   Genes: BP1624

Genes: BP2987, BP3151, BP1624

Subsystem: poly(ribitol phosphate) wall teichoic acid biosynthesis II (S. aureus)